Toluene degradation in Ruminococcus sp. A254.MGS-254 & CAG:254 (metagenomic species pangenome msp_0178)
Subsystem of Gut microbiome atlas model msp_0178, a genome-scale metabolic model of Ruminococcus sp. A254.MGS-254 & CAG:254 (metagenomic species pangenome msp_0178). It holds 3 reactions.
The model file names no subsystems; reactions are grouped by the subsystem or pathway that their identifiers have in BiGG, VMH, KEGG or MetaCyc, so a group may be only a fragment of its pathway.

- H2O + NAD + p-Hydroxybenzaldehyde => NADH + 2 H+ + 4-Hydroxybenzoate in the cytosol. 4-hydroxybenzaldehyde:NAD+ oxidoreductase (EC 1.2.1.28, 1.2.1.64, 1.2.1.67), no gene assigned.
- H2O + NAD + Benzaldehyde => NADH + 2 H+ + Benzoate in the cytosol. Benzaldehyde:NAD+ oxidoreductase (EC 1.2.1.28), no gene assigned.
- H2O + NAD + 3-Hydroxybenzaldehyde => NADH + 2 H+ + 3-Hydroxybenzoate in the cytosol. 3-hydroxybenzaldehyde:NAD+ oxidoreductase (EC 1.2.1.28, 1.2.1.64), no gene assigned.